oleate biosynthesis II (animals and fungi) in an organism or community that the file does not name
Subsystem of Leptolyngbya_sp.O-77 (paromita98/RECONSTRUCTION-OF-GENOME-SCALE-METABOLIC-MODEL), a genome-scale metabolic model of an organism or community that the file does not name. It holds 15 reactions and 2 genes.

- H2O + Palmitoyl-CoA => H+ + CoA + Palmitate in the cytosol. Palmitoyl-CoA hydrolase (EC 3.1.2.2), no gene assigned. KEGG R01274; MetaNetX MNXR99131.
- 2 H+ + O2 + strcoa + 2 Ferrocytochrome b5 => 2 H2O + Oleoyl-CoA + 2 Ferricytochrome b5 in the cytosol. MGDG specific palmitate delta-7 desaturase  [SP:A8J015_CHLRE] (EC 1.14.19.1), encoded by NZ_AP017367_1_3617362_3618093 or NZ_AP017367_1_4100276_4099557. KEGG R02222; MetaNetX MNXR96811.
- H2O + Oleoyl-CoA => H+ + CoA + Oleate in the cytosol. Oleoyl-CoA hydrolase (EC 3.1.2.2), no gene assigned. KEGG R08176; MetaNetX MNXR111750.
- H2O + Decanoyl-CoA => H+ + CoA + Decanoate in the cytosol. decanoyl-CoA hydrolase (EC 3.1.2.2), no gene assigned. MetaNetX MNXR122908.
- H2O + Lauroyl-CoA => H+ + CoA + ddca in the cytosol. lauroyl-CoA hydrolase (EC 3.1.2.2), no gene assigned. MetaNetX MNXR122907.
- H2O + Myristoyl-CoA => H+ + CoA + Myristic acid in the cytosol. myristoyl-CoA hydrolase (EC 3.1.2.2), no gene assigned. MetaNetX MNXR122906.
- H2O + strcoa => H+ + CoA + ocdca in the cytosol. Stearoyl-CoA hydrolase (EC 3.1.2.2), no gene assigned. KEGG R08174; MetaNetX MNXR99133.
- H2O + Icosanoyl-CoA => 2 H+ + CoA + Arachidic acid in the cytosol. Icosanoyl-CoA hydrolase (EC 3.1.2.2), no gene assigned. KEGG R08175; MetaNetX MNXR111749.
- H2O + Linoleoyl-CoA => 2 H+ + CoA + Linoleate in the cytosol. Linoleoyl-CoA hydrolase (EC 3.1.2.2), no gene assigned. KEGG R08177; MetaNetX MNXR99136.
- H2O + alpha-Linolenoyl-CoA => 2 H+ + CoA + Linolenate in the cytosol. rxn11713 (EC 3.1.2.2), no gene assigned. KEGG R08178; MetaNetX MNXR99138.
- H2O + (5Z,8Z,11Z,14Z,17Z)-Icosapentaenoyl-CoA => 2 H+ + CoA + Eicosapentaenoic acid in the cytosol. rxn11714 (EC 3.1.2.2), no gene assigned. KEGG R08179; MetaNetX MNXR111751.
- H2O + (4Z,7Z,10Z,13Z,16Z,19Z)-Docosahexaenoyl-CoA => 2 H+ + CoA + Docosahexaenoic acid in the cytosol. rxn11715 (EC 3.1.2.2), no gene assigned. KEGG R08180; MetaNetX MNXR111752.
- H2O + gamma-Linolenoyl-CoA => 2 H+ + CoA + Gamolenic acid in the cytosol. rxn11716 (EC 3.1.2.2), no gene assigned. KEGG R08181; MetaNetX MNXR111753.
- H2O + 8,11,14-Icosatrienoyl-CoA => 2 H+ + CoA + 8,11,14-Icosatrienoate in the cytosol. rxn11717 (EC 3.1.2.2), no gene assigned. KEGG R08182; MetaNetX MNXR111754.
- H2O + Arachidonyl-CoA => 2 H+ + CoA + Arachidonate in the cytosol. rxn11718 (EC 3.1.2.2), no gene assigned. KEGG R08183; MetaNetX MNXR111755.